Bile acid synthesis in Bacillus cereus B4264
Subsystem of AGORA2 Bacillus cereus B4264, a genome-scale metabolic model of Bacillus cereus B4264, version 2.01. It holds 3 reactions and 11 genes.

1. Propanoyl Coenzyme A C-Acyltransferase cytosolic
   3a,7a-Dihydroxy-5b-24-oxocholestanoyl-CoA + Coenzyme A => chenodeoxycholoyl coenzyme a + Propanoyl-CoA  (cytosol)
   Genes: WP_001084190.1

2. Palmitoyl Coenzyme A Hydrolase
   choloyl-CoA(4-) + Water => Cholate + Coenzyme A + proton  (cytosol)
   Genes: BCB4264_RS11465 or WP_000139784.1

3. Alcohol Dehydrogenase Bile Acid Biosynthesis
   Nicotinamide adenine dinucleotide + 5beta-cholestane-3alpha,7alpha,26-triol <=> proton + Nicotinamide adenine dinucleotide - reduced + 3alpha,7alpha-dihydroxy-5beta-cholestan-26-al  (cytosol)
   Genes: BCB4264_RS22105 or WP_001158672.1 or WP_000645269.1 or BCB4264_RS11085 or WP_000438840.1 or WP_000644548.1 or WP_000901743.1 or BCB4264_RS13160

Genes: WP_001084190.1, BCB4264_RS11465, WP_000139784.1, BCB4264_RS22105, WP_001158672.1, WP_000645269.1, BCB4264_RS11085, WP_000438840.1, WP_000644548.1, WP_000901743.1, BCB4264_RS13160